Cardiolipin Biosynthesis CL(i-14:0/a-15:0/i-20:0/a-17:0) (SMP0061410, PW062361)

Organism: Homo sapiens
Category: Disease

Description:
Cardiolipin (CL) is an important component of the inner mitochondrial membrane where it constitutes about 20% of the total lipid composition. It is essential for the optimal function of numerous enzymes that are involved in mitochondrial energy metabolism. (Wikipedia) Cardiolipin biosynthesis occurs mainly in the mitochondria, but there also exists an alternative synthesis route for CDP-diacylglycerol that takes place in the endoplasmic reticulum. This second route may supplement this pathway. All membrane-localized enzymes are coloured dark green in the image. First, dihydroxyacetone phosphate (or glycerone phosphate) from glycolysis is used by the cytosolic enzyme glycerol-3-phosphate dehydrogenase [NAD(+)] to synthesize sn-glycerol 3-phosphate. Second, the mitochondrial outer membrane enzyme glycerol-3-phosphate acyltransferase esterifies an acyl-group to the sn-1 position of sn-glycerol 3-phosphate to form 1-acyl-sn-glycerol 3-phosphate (lysophosphatidic acid or LPA). Third, the enzyme 1-acyl-sn-glycerol-3-phosphate acyltransferase converts LPA into phosphatidic acid (PA or 1,2-diacyl-sn-glycerol 3-phosphate) by esterifying an acyl-group to the sn-2 position of the glycerol backbone. PA is then transferred to the inner mitochondrial membrane to continue cardiolipin synthesis. Fourth, magnesium-dependent phosphatidate cytidylyltransferase catalyzes the conversion of PA into CDP-diacylglycerol. Fifth, CDP-diacylglycerol--glycerol-3-phosphate 3-phosphatidyltransferase synthesizes phosphatidylglycerophosphate (PGP). Sixth, phosphatidylglycerophosphatase and protein-tyrosine phosphatase dephosphorylates PGP to form phosphatidylglycerol (PG). Last, cardiolipin synthase catalyzes the synthesis of cardiolipin by transferring a phosphatidyl group from a second CDP-diacylglycerol to PG. It requires a divalent metal cation cofactor. Newly synthesized cardiolipins undergo remodeling, a process carried out by the enzyme tafazzin. A mutated tafazzin gene disrupts this post-synthetic remodeling and causes Barth syndrome (BTHS), an X-linked human disease (PMID: 16973164). BTHS patients seem to lack acyl specificity and consequently, many potential cardiolipin species can exist (PMID: 16226238).

Reactions:
1. NADH + Dihydroxyacetone phosphate + Hydrogen Ion => NAD + Glycerol 3-phosphate; catalysed by Glycerol-3-phosphate dehydrogenase [NAD(+)], cytoplasmic (GPD1)
2. Isotetradecanoyl-CoA + Glycerol 3-phosphate => Coenzyme A + LPA(i-14:0/0:0); catalysed by Glycerol-3-phosphate acyltransferase 1, mitochondrial (GPAM)
3. LPA(i-14:0/0:0) + Anteisopentadecanoyl-CoA => Coenzyme A + PA(i-14:0/a-15:0); catalysed by 1-acyl-sn-glycerol-3-phosphate acyltransferase epsilon (AGPAT5)
4. Cytidine triphosphate + PA(i-14:0/a-15:0) => CDP-DG(i-14:0/a-15:0) + Pyrophosphate; catalysed by Phosphatidate cytidylyltransferase 2 (CDS2); EC 2.7.7.41
5. CDP-DG(i-14:0/a-15:0) + Glycerol 3-phosphate => Cytidine monophosphate + PGP(i-14:0/a-15:0); catalysed by CDP-diacylglycerol--glycerol-3-phosphate 3-phosphatidyltransferase, mitochondrial (PGS1); EC 2.7.8.5
6. Water + PGP(i-14:0/a-15:0) => PG(i-14:0/a-15:0) + Phosphate; catalysed by Phosphatidylglycerophosphatase and protein-tyrosine phosphatase 1 (PTPMT1)
7. CDP-DG(i-20:0/a-17:0) + PG(i-14:0/a-15:0) => Cytidine monophosphate + CL(i-14:0/a-15:0/i-20:0/a-17:0); catalysed by Cardiolipin synthase (CRLS1)

Linked pathways:
Glycolysis via Dihydroxyacetone phosphate

Proteins:
Phosphatidate cytidylyltransferase 2 (CDS2, O95674); Cardiolipin synthase (CRLS1, Q9UJA2); CDP-diacylglycerol--glycerol-3-phosphate 3-phosphatidyltransferase, mitochondrial (PGS1, Q32NB8); Glycerol-3-phosphate acyltransferase 1, mitochondrial (GPAM, Q9HCL2); Glycerol-3-phosphate dehydrogenase [NAD(+)], cytoplasmic (GPD1, P21695); Phosphatidylglycerophosphatase and protein-tyrosine phosphatase 1 (PTPMT1, Q8WUK0); 1-acyl-sn-glycerol-3-phosphate acyltransferase epsilon (AGPAT5, Q9NUQ2)

Metabolites:
Anteisopentadecanoyl-CoA; CDP-DG(i-14:0/a-15:0); CDP-DG(i-20:0/a-17:0); CL(i-14:0/a-15:0/i-20:0/a-17:0); Coenzyme A; Cytidine monophosphate; Cytidine triphosphate; Dihydroxyacetone phosphate; Glycerol 3-phosphate; Hydrogen Ion; Isotetradecanoyl-CoA; LPA(i-14:0/0:0); NAD; NADH; PA(i-14:0/a-15:0); PG(i-14:0/a-15:0); PGP(i-14:0/a-15:0); Phosphate; Pyrophosphate; Water

References:
PMID 16678169, PMID 21173190, PMID 22409430, PMID 18238778, PMID 16460752, PMID 24549054, PMID 7772607, PMID 14702039, PMID 17974005